AGORA2 Staphylococcus aureus A9781: Valine, leucine, and isoleucine metabolism
Organism: Staphylococcus aureus A9781
33 reactions and 26 genes.

1. (S)-2-methylbutanoyl-CoA:enzyme N6-(dihydrolipoyl)lysine S-(2-methylbutanoyl)transferase, EC 2.3.1.168
   2-methylbutanoyl-CoA(4-) + dihydrolipoamide <-> S-(2-Methylbutanoyl)-dihydrolipoamide + Coenzyme A  (cytosol)
   Genes: SAOG_RS06860
   MetaNetX MNXR80058

2. 3-methylbutanoyl-CoA:enzyme N6-(dihydrolipoyl)lysine, EC 2.3.1.168
   dihydrolipoamide + Isovaleryl-CoA <-> S-(2-Methylbutanoyl)-dihydrolipoamide + Coenzyme A  (cytosol)
   Genes: SAOG_RS06860
   MetaNetX MNXR80105

3. LPAMMBT2, EC 1.2.4.4
   2-Methyl-1-hydroxybutyl-TPP + lipoamide <-> S-(2-Methylbutanoyl)-dihydrolipoamide + Thiamine diphosphate  (cytosol)
   Genes: SAOG_RS06865 and SAOG_RS06870
   MetaNetX MNXR80309

4. Branched-chain alpha-keto acid dehydrogenase, E1 component, beta subunit (EC 1.2.4.4)
   3-methyl-2-oxobutanoate + proton + Thiamine diphosphate -> 2-Methyl-1-hydroxypropyl-TPP + Carbon dioxide  (cytosol)
   Genes: SAOG_RS06865 and SAOG_RS06870
   MetaNetX MNXR75110

5. LPAMMPT, EC 1.2.4.4
   2-Methyl-1-hydroxypropyl-TPP + lipoamide <-> S-(2-Methylpropanoyl)-dihydrolipoamide + Thiamine diphosphate  (cytosol)
   Genes: SAOG_RS06870 and SAOG_RS06865
   MetaNetX MNXR80306

6. 2-methylpropanoyl-coa[c]:enzyme N6-(dihydrolipoyl)lysine, EC 2.3.1.168
   dihydrolipoamide + isobutyryl-CoA(4-) <-> S-(2-Methylpropanoyl)-dihydrolipoamide + Coenzyme A  (cytosol)
   Genes: SAOG_RS06860
   MetaNetX MNXR79575

7. 3 methyl 2 oxopentanoate decarboxylase, EC 1.2.4.4
   3-methyl-2-oxopentanoate + proton + Thiamine diphosphate -> 2-Methyl-1-hydroxybutyl-TPP + Carbon dioxide  (cytosol)
   Genes: SAOG_RS06870 and SAOG_RS06865
   MetaNetX MNXR80308

8. 4-methyl-2-oxopentanoate decarboxylase, EC 1.2.4.4
   4-methyl-2-oxopentanoate + proton + Thiamine diphosphate -> 3-Methyl-1-hydroxybutyl-TPP + Carbon dioxide  (cytosol)
   Genes: SAOG_RS06870 and SAOG_RS06865
   MetaNetX MNXR75112

9. LPAMMBT, EC 1.2.4.4
   3-Methyl-1-hydroxybutyl-TPP + lipoamide <-> S-(3-Methylbutanoyl)-dihydrolipoamide + Thiamine diphosphate  (cytosol)
   Genes: SAOG_RS06865 and SAOG_RS06870
   MetaNetX MNXR80307

10. (S)-2-Aceto-2-hydroxybutanoate pyruvate-lyase (carboxylating), EC 2.2.1.6
   2-Oxobutanoate + Hydroxy ethyl Thiamin diphosphate <-> (S)-2-Aceto-2-hydroxybutanoate + Thiamine diphosphate  (cytosol)
   Genes: 553596.3.104_7.peg or 553596.3.105_6.peg
   MetaNetX MNXR79679

11. (S)-2-Aceto-2-hydroxybutanoate isomerase, EC 1.1.1.86, 5.4.99.3
   (S)-2-Aceto-2-hydroxybutanoate <-> (R)-3-Hydroxy-3-methyl-2-oxopentanoate  (cytosol)
   Genes: SAOG_RS05140
   MetaNetX MNXR76597

12. (R)-2,3-Dihydroxy-3-methylpentanoate:NADP+ oxidoreductase, EC 1.1.1.86
   (R)-2,3-Dihydroxy-3-methylpentanoate + Nicotinamide adenine dinucleotide phosphate <-> (R)-3-Hydroxy-3-methyl-2-oxopentanoate + proton + Nicotinamide adenine dinucleotide phosphate - reduced  (cytosol)
   Genes: SAOG_RS05140
   MetaNetX MNXR83171

13. ketol-acid reductoisomerase (2-Acetolactate), EC 1.1.1.86
   (S)-2-Aceto-2-hydroxybutanoate + proton + Nicotinamide adenine dinucleotide phosphate - reduced <-> (R)-2,3-Dihydroxy-3-methylpentanoate + Nicotinamide adenine dinucleotide phosphate  (cytosol)
   Genes: 553596.3.103.peg

14. Dihydroxy-acid dehydratase (2,3-dihydroxy-3-methylpentanoate), EC 4.2.1.9
   (R)-2,3-Dihydroxy-3-methylpentanoate -> 3-methyl-2-oxopentanoate + Water  (cytosol)
   Genes: 553596.3.106.peg
   MetaNetX MNXR79704

15. Isoleucine Transaminase, EC 2.6.1.42
   2-Oxoglutarate + L-isoleucine <-> 3-methyl-2-oxopentanoate + L-glutamate  (cytosol)
   Genes: 553596.3.2273_18.peg
   Rhea 24804; KEGG R02199; MetaNetX MNXR96228

16. Leucine Transaminase, EC 2.6.1.42, 2.6.1.6, 2.6.1.67
   2-Oxoglutarate + L-leucine <-> 4-methyl-2-oxopentanoate + L-glutamate  (cytosol)
   Genes: 553596.3.2273_18.peg
   Rhea 18324; KEGG R01090; MetaNetX MNXR96229

17. Valine Transaminase, EC 2.6.1.42, 2.6.1.6
   2-Oxoglutarate + L-valine <-> 3-methyl-2-oxobutanoate + L-glutamate  (cytosol)
   Genes: 553596.3.2273_18.peg
   KEGG R01214; MetaNetX MNXR96230

18. 3-methyl-2-oxobutanoate synthase, EC 2.3.3.13, 4.1.3.12
   3-Carboxy-3-hydroxy-4-methylpentanoate + Coenzyme A + proton <-> 3-methyl-2-oxobutanoate + Acetyl-CoA + Water  (cytosol)
   Genes: 553596.3.102.peg
   MetaNetX MNXR3135

19. pyruvatethiamin diphosphate acetaldehydetransferase, EC 2.2.1.6
   proton + Pyruvate + Thiamine diphosphate -> Carbon dioxide + Hydroxy ethyl Thiamin diphosphate  (cytosol)
   Genes: SAOG_RS08870 or (SAOG_RS05150 and SAOG_RS05145) or SAOG_RS11610 or (SAOG_RS14680 and SAOG_RS14685)
   MetaNetX MNXR73600

20. 2-Acetolactate pyruvate-lyase (carboxylating), EC 2.2.1.6
   (S)-2-Acetolactate + Thiamine diphosphate <-> Hydroxy ethyl Thiamin diphosphate + Pyruvate  (cytosol)
   Genes: 553596.3.104_7.peg or 553596.3.105_6.peg
   MetaNetX MNXR70454

21. Lipoamide synthase, EC 1.2.4.1
   S-Acetyldihydrolipoamide + Thiamine diphosphate -> Hydroxy ethyl Thiamin diphosphate + lipoamide  (cytosol)
   Genes: SAOG_RS14685 and SAOG_RS14680
   MetaNetX MNXR79609

22. (S)-2-methylbutanoyl-CoA:oxygen 2,3-oxidoreductase, EC 1.3.8.1
   2 2-methylbutanoyl-CoA(4-) + O2 -> 2 2-methylcrotonoyl-CoA(4-) + 2 Water  (cytosol)
   Genes: SAOG_RS08935 or SAOG_RS11970
   MetaNetX MNXR79601

23. dihydroxy-acid dehydratase (2,3-dihydroxy-3-methylbutanoate), EC 4.2.1.9
   (R)-2,3-Dihydroxy-3-methylbutanoate -> 3-methyl-2-oxobutanoate + Water  (cytosol)
   Genes: 553596.3.106.peg
   MetaNetX MNXR68691

24. 3 hydroxyisobutyrate dehydrogenase, EC 1.1.1.31
   3-hydroxy-2-methylpropanoate + Nicotinamide adenine dinucleotide -> 2-methyl-3-oxopropanoate + proton + Nicotinamide adenine dinucleotide - reduced  (cytosol)
   Genes: SAOG_RS08665 or SAOG_RS12275
   MetaNetX MNXR2960

25. (2R,3S)-3-methylmalate:NAD+ oxidoreductase
   D-erythro-3-Methylmalate + Nicotinamide adenine dinucleotide -> 2-Oxobutanoate + Carbon dioxide + Nicotinamide adenine dinucleotide - reduced  (cytosol)
   Genes: 553596.3.101.peg

26. 3-isopropylmalate dehydrogenase (EC 1.1.1.85)
   3-Carboxy-2-hydroxy-4-methylpentanoate + Nicotinamide adenine dinucleotide <-> 3-Carboxy-4-methyl-2-oxopentanoate + proton + Nicotinamide adenine dinucleotide - reduced  (cytosol)
   Genes: 553596.3.101.peg
   MetaNetX MNXR3132

27. 2-Oxo-4-methyl-3-carboxypentanoate decarboxylation, EC 1.1.1.85
   3-Carboxy-4-methyl-2-oxopentanoate + proton -> 4-methyl-2-oxopentanoate + Carbon dioxide  (cytosol)
   MetaNetX MNXR3962

28. 3-isopropylmalate dehydratase, EC 4.2.1.33
   3-Carboxy-2-hydroxy-4-methylpentanoate <-> 2-Isopropylmaleate + Water  (cytosol)
   Genes: 553596.3.100_15.peg or 553596.3.99_16.peg
   MetaNetX MNXR3134

29. 2-isopropylmalate hydratase, EC 4.2.1.33
   2-Isopropylmaleate + Water <-> 3-Carboxy-3-hydroxy-4-methylpentanoate  (cytosol)
   Genes: 553596.3.100_15.peg or 553596.3.99_16.peg
   MetaNetX MNXR3133

30. ketol-acid reductoisomerase (2,3-dihydroxy-3-methylbutanoate), EC 1.1.1.86
   (R)-2,3-Dihydroxy-3-methylbutanoate + Nicotinamide adenine dinucleotide phosphate <-> (S)-2-Acetolactate + proton + Nicotinamide adenine dinucleotide phosphate - reduced  (cytosol)
   Genes: 553596.3.103.peg
   MetaNetX MNXR69294

31. (S)-2-Acetolactate isomerase, EC 5.4.99.3, 1.1.1.86
   (S)-2-Acetolactate <-> 2-Oxo-3-hydroxyisovalerate  (cytosol)
   Genes: 553596.3.103.peg
   MetaNetX MNXR74397

32. ketol-acid reductoisomerase (2,3-dihydroxy-3-methylbutanoate), EC 1.1.1.86
   (R)-2,3-Dihydroxy-3-methylbutanoate + Nicotinamide adenine dinucleotide phosphate <-> 2-Oxo-3-hydroxyisovalerate + proton + Nicotinamide adenine dinucleotide phosphate - reduced  (cytosol)
   Genes: 553596.3.103.peg
   MetaNetX MNXR74267

33. 2-Methylacetyl-CoA thiolase, EC 2.3.1.16
   2-methylacetoacetyl-CoA(4-) + Coenzyme A -> Acetyl-CoA + Propanoyl-CoA  (cytosol)
   Genes: SAOG_RS13915 or SAOG_RS08670 or SAOG_RS04705
   MetaNetX MNXR342